Anaplerotic Reactions in an organism or community that the file does not name
Subsystem of P1_B8 (Mvgnu/glyclact), a genome-scale metabolic model of an organism or community that the file does not name. It holds 8 reactions and 13 genes.
The model file names no subsystems; reactions are grouped by the subsystem or pathway that their identifiers have in BiGG, VMH, KEGG or MetaCyc, so a group may be only a fragment of its pathway.

- Isocitrate => Glyoxylate + Succinate in the cytosol. Isocitrate lyase (EC 4.1.3.1), encoded by MOOJMJEB_01857. Rhea 13245, 13246; KEGG R00479; MetaNetX MNXR100789.
- Acetyl-CoA + Glyoxylate + H2O => Coenzyme A + H+ + L-Malate in the cytosol. Malate synthase (EC 2.3.3.9), encoded by MOOJMJEB_03908. Rhea 18181, 18182; KEGG R00472; MetaNetX MNXR101347.
- L-Malate + Nicotinamide adenine dinucleotide => CO2 + Nicotinamide adenine dinucleotide - reduced + Pyruvate in the cytosol. Malic enzyme (NAD) (EC 1.1.1.38, 1.1.1.39), encoded by MOOJMJEB_00324 or MOOJMJEB_00347 or MOOJMJEB_03677 or MOOJMJEB_04149. Rhea 12653, 12654; KEGG R00214; MetaNetX MNXR101446.
- L-Malate + Nicotinamide adenine dinucleotide phosphate => CO2 + Nicotinamide adenine dinucleotide phosphate - reduced + Pyruvate in the cytosol. Malic enzyme (NADP) (EC 1.1.1.40), encoded by MOOJMJEB_00324 or MOOJMJEB_01985 or MOOJMJEB_03677 or MOOJMJEB_04149. Rhea 18253, 18254; KEGG R00216; MetaNetX MNXR101443.
- H2O + Diphosphate => H+ + 2 Phosphate in the cytosol. Inorganic diphosphatase (EC 3.6.1.1), encoded by MOOJMJEB_01150 or MOOJMJEB_01979 or MOOJMJEB_04280 or MOOJMJEB_04898. Rhea 24576, 24577; KEGG R00004; MetaNetX MNXR100808.
- H2O + Inorganic triphosphate => H+ + Phosphate + Diphosphate in the cytosol. Inorganic triphosphatase (EC 3.6.1.25), encoded by MOOJMJEB_01150. Rhea 14157, 14158; KEGG R00138; MetaNetX MNXR103069.
- CO2 + H2O + Phosphoenolpyruvate => H+ + Oxaloacetate + Phosphate in the cytosol. Phosphoenolpyruvate carboxylase (EC 4.1.1.31), encoded by MOOJMJEB_01670. Rhea 23072, 23073; KEGG R00345; MetaNetX MNXR103096.
- ATP + Oxaloacetate => ADP + CO2 + Phosphoenolpyruvate in the cytosol. Phosphoenolpyruvate carboxykinase (EC 4.1.1.49), encoded by MOOJMJEB_01898. Rhea 18617, 18618; KEGG R00341; MetaNetX MNXR103099.

Genes: MOOJMJEB_01857, MOOJMJEB_03908, MOOJMJEB_00324, MOOJMJEB_00347, MOOJMJEB_03677, MOOJMJEB_04149, MOOJMJEB_01985, MOOJMJEB_01150, MOOJMJEB_01979, MOOJMJEB_04280, MOOJMJEB_04898, MOOJMJEB_01670, MOOJMJEB_01898